Eucalyptus_grandis_SEED_model (dengxiao01/model_contorl): Glutathione metabolism
Organism: Eucalyptus grandis
7 reactions and 3 genes.
The model file names no subsystems; reactions are grouped by the subsystem or pathway that their identifiers have in BiGG, VMH, KEGG or MetaCyc, so a group may be only a fragment of its pathway.

1. glutathione:NADP+ oxidoreductase, EC 1.6.4.2, 1.8.1.7
   NADP + 2 GSH <-> NADPH + H+ + Oxidized glutathione  (cytosol_0)
   Genes: Eucgr.K03307.1

2. glutathione:NADP+ oxidoreductase, EC 1.6.4.2, 1.8.1.7
   NADP + 2 GSH <-> NADPH + H+ + Oxidized glutathione  (stroma_0)
   Genes: Eucgr.K03307.1

3. glutathione:NADP+ oxidoreductase, EC 1.6.4.2, 1.8.1.7
   NADP + 2 GSH <-> NADPH + H+ + Oxidized glutathione  (mitochondria_0)
   Genes: Eucgr.K03307.1

4. Isocitrate NADP plus oxidoreductase decarboxylating, EC 1.1.1.42
   NADP + D-threo-Isocitric acid -> NADPH + CO2 + 2-Oxoglutarate  (cytosol_0)
   Genes: Eucgr.F02901.1 or Eucgr.J02223.1

5. Isocitrate NADP plus oxidoreductase decarboxylating d0, EC 1.1.1.42
   NADP + D-threo-Isocitric acid -> NADPH + CO2 + 2-Oxoglutarate  (stroma_0)
   Genes: Eucgr.F02901.1 or Eucgr.J02223.1

6. Isocitrate NADP plus oxidoreductase decarboxylating m0, EC 1.1.1.42
   NADP + D-threo-Isocitric acid -> NADPH + CO2 + 2-Oxoglutarate  (mitochondria_0)
   Genes: Eucgr.F02901.1 or Eucgr.J02223.1

7. Isocitrate NADP plus oxidoreductase decarboxylating x0, EC 1.1.1.42
   NADP + D-threo-Isocitric acid -> NADPH + CO2 + 2-Oxoglutarate  (peroxisome_0)
   Genes: Eucgr.F02901.1 or Eucgr.J02223.1